Murein Recycling in an organism or community that the file does not name
Subsystem of SRR9205608.asm1 (Gibbons-Lab/2021_microbiome_course_data), a genome-scale metabolic model of an organism or community that the file does not name. It holds 34 reactions and 17 genes.
The model file names no subsystems; reactions are grouped by the subsystem or pathway that their identifiers have in BiGG, VMH, KEGG or MetaCyc, so a group may be only a fragment of its pathway.

1. D-alanine-D-alanine dipeptidase (ALAALAD), EC 3.4.13.22
   D-Alanyl-D-alanine + H2O → 2 D-Alanine  (cytosol)
   Genes: k141_80_165

2. L-alanyl-gamma-L-glutamate peptidase (LALGP), EC 3.4.13.18
   L-alanine-L-glutamate + H2O → L-Alanine + L-Glutamate  (cytosol)
   Genes: k141_101_206 or k141_95_137

3. Murein D,D-endopeptidase (murein3px4p) (periplasm) (MDDEP2pp)
   H2O + Two disacharide linked murein units, tripeptide crosslinked tetrapeptide (A2pm->D-ala) (middle of chain) → Two linked disacharide tetrapeptide and tripeptide murein units (uncrosslinked, middle of chain)  (periplasm)
   Genes: k141_101_224 or k141_103_39 or k141_135_84

4. Murein lytic transglycosylase (murein4p3p) (periplasm) (MLTGY2pp)
   Two linked disacharide tetrapeptide and tripeptide murein units (uncrosslinked, middle of chain) → N-Acetyl-D-glucosamine(anhydrous)N-Acetylmuramyl-tripeptide + N-Acetyl-D-glucosamine(anhydrous)N-Acetylmuramyl-tetrapeptide  (periplasm)
   Genes: k141_101_221 or k141_123_60 or k141_89_101

5. GlcNAc-anhMurNAc tripeptide transport in via proton symport (periplasm) (AGM3Pt2pp)
   N-Acetyl-D-glucosamine(anhydrous)N-Acetylmuramyl-tripeptide [periplasm] + H+ [periplasm] → N-Acetyl-D-glucosamine(anhydrous)N-Acetylmuramyl-tripeptide [cytosol] + H+ [cytosol]
   Genes: k141_80_96

6. N-Acetyl-D-glucosamine(anhydrous)N-Acetylmuramyl-tripeptide amidase (AGM3PA)
   N-Acetyl-D-glucosamine(anhydrous)N-Acetylmuramyl-tripeptide + H2O → L-alanine-D-glutamate-meso-2,6-diaminoheptanedioate + N-Acetyl-D-glucosamine(anhydrous)N-Acetylmuramic acid  (cytosol)
   Genes: k141_37_221

7. UDP-N-acetylmuramate:L-alanyl-gamma-D-glutamyl-meso-diaminopimelate ligase (UM3PL)
   L-alanine-D-glutamate-meso-2,6-diaminoheptanedioate + ATP + UDP-N-acetylmuramate → ADP + H+ + Phosphate + UDP-N-acetylmuramoyl-L-alanyl-D-gamma-glutamyl-meso-2,6-diaminopimelate  (cytosol)
   Genes: k141_121_29

8. N-Acetyl-D-glucosamine(anhydrous)N-Acetylmuramyl beta -1,4-N-acetylglucosaminidase (AGMH)
   N-Acetyl-D-glucosamine(anhydrous)N-Acetylmuramic acid + H2O → N-Acetyl-D-glucosamine + 1,6-anhydrous-N-Acetylmuramate  (cytosol)
   Genes: k141_80_47

9. N-acetylglucosamine kinase (ACGAMK), EC 2.7.1.59
   N-Acetyl-D-glucosamine + ATP → N-Acetyl-D-glucosamine 6-phosphate + ADP + H+  (cytosol)

10. 1,6-anhydrous-N-Acetylmuramate kinase (ANHMK)
   1,6-anhydrous-N-Acetylmuramate + ATP + H2O → N-acetylmuramate 6-phosphate + ADP + H+  (cytosol)

11. N-Acetyl-D-glucosamine(anhydrous)N-Acetylmuramyl-tripeptide beta -1,4-N-acetylglucosaminidase (AGM3PH)
   N-Acetyl-D-glucosamine(anhydrous)N-Acetylmuramyl-tripeptide + H2O → N-Acetyl-D-glucosamine + 1,6-anhydrous-N-Acetylmuramyl-tripeptide  (cytosol)
   Genes: k141_80_47

12. Anhydrous-N-Acetylmuramyl-tripeptide amidase (AM3PA)
   1,6-anhydrous-N-Acetylmuramyl-tripeptide + H2O → L-alanine-D-glutamate-meso-2,6-diaminoheptanedioate + 1,6-anhydrous-N-Acetylmuramate  (cytosol)
   Genes: k141_37_221

13. N-Acetyl-D-glucosamine(anhydrous)N-Acetylmuramyl-tetrapeptide amidase (periplasm) (AGM4PApp)
   N-Acetyl-D-glucosamine(anhydrous)N-Acetylmuramyl-tetrapeptide + H2O → L-alanine-D-glutamate-meso-2,6-diaminoheptanedioate-D-alanine + N-Acetyl-D-glucosamine(anhydrous)N-Acetylmuramic acid  (periplasm)
   Genes: k141_37_221

14. Tetrapeptide L,D-carboxypeptidase (periplasm) (4PCPpp)
   L-alanine-D-glutamate-meso-2,6-diaminoheptanedioate-D-alanine + H2O → L-alanine-D-glutamate-meso-2,6-diaminoheptanedioate + D-Alanine  (periplasm)
   Genes: k141_103_39

15. Tripeptide (LalaDgluMdap) transport via ABC system (periplasm) (3PEPTabcpp)
   L-alanine-D-glutamate-meso-2,6-diaminoheptanedioate [periplasm] + ATP [cytosol] + H2O [cytosol] → L-alanine-D-glutamate-meso-2,6-diaminoheptanedioate [cytosol] + ADP [cytosol] + H+ [cytosol] + Phosphate [cytosol]

16. GlcNAc-anhMurNAc transport in via proton symport (periplasm) (AGMt2pp)
   N-Acetyl-D-glucosamine(anhydrous)N-Acetylmuramic acid [periplasm] + H+ [periplasm] → N-Acetyl-D-glucosamine(anhydrous)N-Acetylmuramic acid [cytosol] + H+ [cytosol]
   Genes: k141_80_96

17. N-Acetyl-D-glucosamine(anhydrous)N-Acetylmuramyl-tetrapeptide L,D-carboxypeptidase (periplasmic) (AGM4PCPpp)
   N-Acetyl-D-glucosamine(anhydrous)N-Acetylmuramyl-tetrapeptide + H2O → D-Alanine + N-Acetyl-D-glucosamine(anhydrous)N-Acetylmuramyl-tripeptide  (periplasm)
   Genes: k141_103_39

18. GlcNAc-anhMurNAc tetrapeptide transport in via proton symport (periplasm) (AGM4Pt2pp)
   N-Acetyl-D-glucosamine(anhydrous)N-Acetylmuramyl-tetrapeptide [periplasm] + H+ [periplasm] → N-Acetyl-D-glucosamine(anhydrous)N-Acetylmuramyl-tetrapeptide [cytosol] + H+ [cytosol]
   Genes: k141_80_96

19. N-Acetyl-D-glucosamine(anhydrous)N-Acetylmuramyl-tetrapeptide amidase (AGM4PA)
   N-Acetyl-D-glucosamine(anhydrous)N-Acetylmuramyl-tetrapeptide + H2O → L-alanine-D-glutamate-meso-2,6-diaminoheptanedioate-D-alanine + N-Acetyl-D-glucosamine(anhydrous)N-Acetylmuramic acid  (cytosol)
   Genes: k141_37_221

20. Tetrapeptide L,D-carboxypeptidase (4PCP)
   L-alanine-D-glutamate-meso-2,6-diaminoheptanedioate-D-alanine + H2O → L-alanine-D-glutamate-meso-2,6-diaminoheptanedioate + D-Alanine  (cytosol)
   Genes: k141_76_122

21. UDP-N-acetylmuramate:L-alanyl-gamma-D-glutamyl-meso-diaminopimelate-D-alanine ligase (UM4PL)
   L-alanine-D-glutamate-meso-2,6-diaminoheptanedioate-D-alanine + ATP + UDP-N-acetylmuramate → ADP + H+ + Phosphate + UDP-N-acetylmuramoyl-L-alanyl-D-gamma-glutamyl-meso-2,6-diaminopimelate-D-alanine  (cytosol)
   Genes: k141_121_29

22. UDP-N-acetylmuramoyl-L-alanyl-D-gamma-glutamyl-meso-2,6-diaminopimelate-D-alanine L,D-carboxypeptidase (UM4PCP)
   H2O + UDP-N-acetylmuramoyl-L-alanyl-D-gamma-glutamyl-meso-2,6-diaminopimelate-D-alanine → D-Alanine + UDP-N-acetylmuramoyl-L-alanyl-D-gamma-glutamyl-meso-2,6-diaminopimelate  (cytosol)
   Genes: k141_76_122

23. N-Acetyl-D-glucosamine(anhydrous)N-Acetylmuramyl-tetrapeptide L,D-carboxypeptidase (AGM4PCP)
   N-Acetyl-D-glucosamine(anhydrous)N-Acetylmuramyl-tetrapeptide + H2O → D-Alanine + N-Acetyl-D-glucosamine(anhydrous)N-Acetylmuramyl-tripeptide  (cytosol)
   Genes: k141_76_122

24. N-Acetyl-D-glucosamine(anhydrous)N-Acetylmuramyl-tetrapeptide beta -1,4-N-acetylglucosaminidase (AGM4PH)
   N-Acetyl-D-glucosamine(anhydrous)N-Acetylmuramyl-tetrapeptide + H2O → N-Acetyl-D-glucosamine + 1,6-anhydrous-N-Acetylmuramyl-tetrapeptide  (cytosol)
   Genes: k141_80_47

25. Anhydrous-N-Acetylmuramyl-tetrapeptide amidase (AM4PA)
   1,6-anhydrous-N-Acetylmuramyl-tetrapeptide + H2O → L-alanine-D-glutamate-meso-2,6-diaminoheptanedioate-D-alanine + 1,6-anhydrous-N-Acetylmuramate  (cytosol)
   Genes: k141_37_221

26. Anhydrous-N-Acetylmuramyl-tetrapeptide L,D-carboxypeptidase (AM4PCP)
   1,6-anhydrous-N-Acetylmuramyl-tetrapeptide + H2O → D-Alanine + 1,6-anhydrous-N-Acetylmuramyl-tripeptide  (cytosol)
   Genes: k141_76_122

27. Murein D,D-endopeptidase (murein5px4p) (periplasm) (MDDEP3pp)
   H2O + Two disacharide linked murein units, pentapeptide crosslinked tetrapeptide (A2pm->D-ala) (middle of chain) → Two linked disacharide pentapeptide and tetrapeptide murein units (uncrosslinked, middle of chain)  (periplasm)
   Genes: k141_101_224 or k141_103_39 or k141_135_84

28. Murein D,D-endopeptidase (murein4px4px4p) (periplasm) (MDDEP4pp)
   H2O + Three disacharide linked murein units (tetrapeptide crosslinked tetrapeptide (A2pm->D-ala) & tetrapeptide corsslinked tetrapeptide (A2pm->D-ala)) (middle of chain) → Three disacharide linked murein units (tetrapeptide crosslinked tetrapeptide (A2pm->D-ala), one uncrosslinked tetrapaptide) (middle of chain)  (periplasm)
   Genes: k141_101_224 or k141_103_39 or k141_135_84

29. Murein lytic transglycosylase (murein4px4p4p) (periplasm) (MLTGY4pp)
   Three disacharide linked murein units (tetrapeptide crosslinked tetrapeptide (A2pm->D-ala), one uncrosslinked tetrapaptide) (middle of chain) → N-Acetyl-D-glucosamine(anhydrous)N-Acetylmuramyl-tetrapeptide + Two disacharide linked murein units, tetrapeptide corsslinked tetrapeptide (A2pm->D-ala) (middle of chain)  (periplasm)
   Genes: k141_101_221 or k141_123_60 or k141_89_101

30. Murein D,D-endopeptidase (murein4px4p) (periplasm) (MDDEP1pp)
   H2O + Two disacharide linked murein units, tetrapeptide corsslinked tetrapeptide (A2pm->D-ala) (middle of chain) → Two linked disacharide tetrapeptide murein units (uncrosslinked, middle of chain)  (periplasm)
   Genes: k141_101_224 or k141_103_39 or k141_135_84

31. Murein lytic transglycosylase (murein4p4p) (periplasm) (MLTGY1pp)
   Two linked disacharide tetrapeptide murein units (uncrosslinked, middle of chain) → 2 N-Acetyl-D-glucosamine(anhydrous)N-Acetylmuramyl-tetrapeptide  (periplasm)
   Genes: k141_101_221 or k141_123_60 or k141_89_101

32. Murein L,D-endopeptidase (murein3px3p) (periplasm) (MLDEP1pp)
   H2O + Two disacharide linked murein units, tripeptide crosslinked tripeptide (A2pm->A2pm) (middle of chain) → Two linked disacharide tripeptide murein units (uncrosslinked, middle of chain)  (periplasm)
   Genes: k141_101_224 or k141_15_25 or k141_80_11 or k141_80_275

33. Murein lytic transglycosylase (murein3p3p) (periplasm) (MLTGY3pp)
   Two linked disacharide tripeptide murein units (uncrosslinked, middle of chain) → 2 N-Acetyl-D-glucosamine(anhydrous)N-Acetylmuramyl-tripeptide  (periplasm)
   Genes: k141_101_221 or k141_123_60 or k141_89_101

34. Murein L,D-endopeptidase (murein5px3p) (periplasm) (MLDEP2pp)
   H2O + Two disacharide linked murein units, pentapeptide corsslinked tripeptide (A2pm->A2pm) (middle of chain) → Two linked disacharide pentapeptide and tripeptide murein units (uncrosslinked, middle of chain)  (periplasm)
   Genes: k141_101_224 or k141_15_25 or k141_80_11 or k141_80_275